ammoniaassimilationcycleII in an organism or community that the file does not name
Subsystem of PlantCoreMetabolism v1.3.0 (cropsinsilico/ODE_FBA_Photosynthesis2021), a genome-scale metabolic model of an organism or community that the file does not name. It holds 5 reactions and 13 genes.

1. GLUTAMINESYN-RXN:Glutamate--ammonia ligase, EC 6.3.1.2
   0.35 aATP + NH3 + L-Glutamate + 0.65 ATP => 0.7 Pi + 0.5 aADP + 0.55 H+ + 0.5 ADP + L-Glutamine + 0.3 aPi  (cytoplasm)
   Genes: Glyma.14G213200 or Glyma.14G213300 or Glyma.02G244000 or Glyma.02G243900

2. GLUTAMINESYN-RXN:Glutamate--ammonia ligase, EC 6.3.1.2
   NH3 + 0.9 ATP + 0.1 aATP + L-Glutamate => 0.8 ADP + 0.2 aADP + 0.9 H+ + L-Glutamine + Pi  (mitochondrion)
   Genes: Glyma.14G213200

3. GLUTAMATE-SYNTHASE-FERREDOXIN-RXN:Glutamate synthase (ferredoxin), EC 1.4.7.1
   2-KETOGLUTARATE + 2 Reduced_ferredoxins + 2 H+ + L-Glutamine => 2 L-Glutamate + 2 Oxidized_ferredoxins  (plastid)

4. GLUTAMINESYN-RXN:Glutamate--ammonia ligase, EC 6.3.1.2
   0.9 ATP + NH3 + 0.1 aATP + L-Glutamate => 0.9 H+ + 0.2 aADP + 0.8 ADP + Pi + L-Glutamine  (plastid)
   Genes: Glyma.14G213200 or Glyma.12G109200 or Glyma.15G102000 or Glyma.02G127500

5. GLUTAMATE-SYNTHASE-NADH-RXN:NIL, EC 1.4.1.14
   H+ + 2-KETOGLUTARATE + NADH + L-Glutamine => 2 L-Glutamate + NAD  (plastid)
   Genes: Glyma.19G065600 or Glyma.18G066600 or Glyma.06G127400 or Glyma.04G236900 or Glyma.08G269200 or Glyma.14G162300